One subsystem of KEGG-1 (Salb-GEM), a genome-scale metabolic model of Streptomyces albus J1074: 37 reactions and 50 genes.

- ATP + Acetyl-CoA + HCO3- <=> ADP + Orthophosphate + Malonyl-CoA in the system. acetyl-CoA:carbon-dioxide ligase (ADP-forming) (EC 6.4.1.2), encoded by WP_003948167.1 or WP_015507331.1 or WP_003948354.1 or WP_015507441.1 or WP_003948349.1 or WP_003951066.1. Included by getKEGGModelFromOrganism (using HMMs)
- Malonyl-CoA + Acyl-carrier protein <=> CoA + Malonyl-[acyl-carrier protein] in the system. Malonyl-CoA:[acyl-carrier-protein] S-malonyltransferase (EC 2.3.1.39, 2.3.1.85, 2.3.1.86, 2.3.1.-), encoded by WP_015508323.1 or WP_015508322.1. Included by getKEGGModelFromOrganism (using HMMs)
- Malonyl-[acyl-carrier protein] + Acetyl-[acyl-carrier protein] <=> CO2 + Acyl-carrier protein + Acetoacetyl-[acp] in the system. Acyl-[acyl-carrier-protein]:malonyl-[acyl-carrier-protein] C-acyltransferase (decarboxylating) (EC 2.3.1.41, 2.3.1.85, 2.3.1.86, 2.3.1.179), encoded by WP_015508323.1 or WP_015508322.1 or WP_003947869.1. Included by getKEGGModelFromOrganism (using HMMs)
- Malonyl-[acyl-carrier protein] + Dodecanoyl-[acyl-carrier protein] <=> CO2 + Acyl-carrier protein + 3-Oxotetradecanoyl-[acp] in the system. dodecanoyl-[acyl-carrier-protein]:malonyl-[acyl-carrier-protein] C-acyltransferase (decarboxylating) (EC 2.3.1.41, 2.3.1.85, 2.3.1.86, 2.3.1.179), encoded by WP_015508323.1 or WP_015508322.1 or WP_003947869.1. Included by getKEGGModelFromOrganism (using HMMs)
- Malonyl-[acyl-carrier protein] + Butyryl-[acp] <=> CO2 + Acyl-carrier protein + 3-Oxohexanoyl-[acp] in the system. butyryl-[acyl-carrier protein]:malonyl-[acyl-carrier-protein] C-acyltransferase (decarboxylating) (EC 2.3.1.41, 2.3.1.85, 2.3.1.86, 2.3.1.179), encoded by WP_015508323.1 or WP_015508322.1 or WP_003947869.1. Included by getKEGGModelFromOrganism (using HMMs)
- Malonyl-[acyl-carrier protein] + Hexanoyl-[acp] <=> CO2 + Acyl-carrier protein + 3-Oxooctanoyl-[acp] in the system. hexanoyl-[acyl-carrier protein]:malonyl-[acyl-carrier-protein] C-acyltransferase (decarboxylating) (EC 2.3.1.41, 2.3.1.85, 2.3.1.86, 2.3.1.179), encoded by WP_015508323.1 or WP_015508322.1 or WP_003947869.1. Included by getKEGGModelFromOrganism (using HMMs)
- Malonyl-[acyl-carrier protein] + Octanoyl-[acp] <=> CO2 + Acyl-carrier protein + 3-Oxodecanoyl-[acp] in the system. Octanoyl-[acyl-carrier protein]:malonyl-[acyl-carrier-protein] C-acyltransferase (decarboxylating) (EC 2.3.1.41, 2.3.1.85, 2.3.1.86, 2.3.1.179), encoded by WP_015508323.1 or WP_015508322.1 or WP_003947869.1. Included by getKEGGModelFromOrganism (using HMMs)
- Malonyl-[acyl-carrier protein] + Decanoyl-[acp] <=> CO2 + Acyl-carrier protein + 3-Oxododecanoyl-[acp] in the system. Decanoyl-[acyl-carrier protein]:malonyl-[acyl-carrier-protein] C-acyltransferase (decarboxylating) (EC 2.3.1.41, 2.3.1.85, 2.3.1.86, 2.3.1.179), encoded by WP_015508323.1 or WP_015508322.1 or WP_003947869.1. Included by getKEGGModelFromOrganism (using HMMs)
- Malonyl-[acyl-carrier protein] + Tetradecanoyl-[acp] <=> CO2 + Acyl-carrier protein + 3-Oxohexadecanoyl-[acp] in the system. Tetradecanoyl-[acyl-carrier protein]:malonyl-[acyl-carrier-protein] C-acyltransferase (decarboxylating) (EC 2.3.1.41, 2.3.1.85, 2.3.1.86, 2.3.1.179), encoded by WP_015508323.1 or WP_015508322.1 or WP_003947869.1. Included by getKEGGModelFromOrganism (using HMMs)
- NADP+ + (3R)-3-Hydroxypalmitoyl-[acyl-carrier protein] <=> NADPH + H+ + 3-Oxohexadecanoyl-[acp] in the system. (3R)-3-Hydroxypalmitoyl-[acyl-carrier-protein]:NADP+ oxidoreductase (EC 1.1.1.100, 2.3.1.85, 2.3.1.86, 2.3.1.-), encoded by WP_003952293.1 or WP_003951438.1 or WP_015506940.1 or WP_003947165.1 or WP_003951344.1 or WP_003948181.1 or WP_003947377.1 or WP_003946894.1 or WP_003948783.1 or WP_015506942.1 or WP_003948545.1 or WP_003950303.1 or WP_003947914.1 or WP_003946506.1 or WP_003951992.1 or WP_003948717.1 or WP_015506850.1 or WP_003947886.1 or WP_003949132.1 or WP_003946586.1 or WP_003946893.1 or WP_078485244.1 or WP_015508343.1 or WP_015507521.1 or WP_003951993.1 or WP_003946849.1 or WP_003947394.1 or WP_015506893.1 or WP_015507972.1. Included by getKEGGModelFromOrganism (using HMMs)
- NADP+ + (R)-3-Hydroxydodecanoyl-[acp] <=> NADPH + H+ + 3-Oxododecanoyl-[acp] in the system. (3R)-3-Hydroxydodecanoyl-[acyl-carrier-protein]:NADP+ oxidoreductase (EC 1.1.1.100, 2.3.1.85, 2.3.1.86, 2.3.1.-), encoded by WP_003952293.1 or WP_003951438.1 or WP_015506940.1 or WP_003947165.1 or WP_003951344.1 or WP_003948181.1 or WP_003947377.1 or WP_003946894.1 or WP_003948783.1 or WP_015506942.1 or WP_003948545.1 or WP_003950303.1 or WP_003947914.1 or WP_003946506.1 or WP_003951992.1 or WP_003948717.1 or WP_015506850.1 or WP_003947886.1 or WP_003949132.1 or WP_003946586.1 or WP_003946893.1 or WP_078485244.1 or WP_015508343.1 or WP_015507521.1 or WP_003951993.1 or WP_003946849.1 or WP_003947394.1 or WP_015506893.1 or WP_015507972.1. Included by getKEGGModelFromOrganism (using HMMs)
- NADP+ + (3R)-3-Hydroxydecanoyl-[acyl-carrier protein] <=> NADPH + 3-Oxodecanoyl-[acp] in the system. (3R)-3-Hydroxydecanoyl-[acyl-carrier-protein]:NADP+ oxidoreductase (EC 1.1.1.100, 2.3.1.85, 2.3.1.86, 2.3.1.-), encoded by WP_003952293.1 or WP_003951438.1 or WP_015506940.1 or WP_003947165.1 or WP_003951344.1 or WP_003948181.1 or WP_003947377.1 or WP_003946894.1 or WP_003948783.1 or WP_015506942.1 or WP_003948545.1 or WP_003950303.1 or WP_003947914.1 or WP_003946506.1 or WP_003951992.1 or WP_003948717.1 or WP_015506850.1 or WP_003947886.1 or WP_003949132.1 or WP_003946586.1 or WP_003946893.1 or WP_078485244.1 or WP_015508343.1 or WP_015507521.1 or WP_003951993.1 or WP_003946849.1 or WP_003947394.1 or WP_015506893.1 or WP_015507972.1. Included by getKEGGModelFromOrganism (using HMMs)
- NADP+ + (3R)-3-Hydroxyoctanoyl-[acyl-carrier protein] <=> NADPH + H+ + 3-Oxooctanoyl-[acp] in the system. (3R)-3-Hydroxyoctanoyl-[acyl-carrier-protein]:NADP+ oxidoreductase (EC 1.1.1.100, 2.3.1.85, 2.3.1.86, 2.3.1.-), encoded by WP_003952293.1 or WP_003951438.1 or WP_015506940.1 or WP_003947165.1 or WP_003951344.1 or WP_003948181.1 or WP_003947377.1 or WP_003946894.1 or WP_003948783.1 or WP_015506942.1 or WP_003948545.1 or WP_003950303.1 or WP_003947914.1 or WP_003946506.1 or WP_003951992.1 or WP_003948717.1 or WP_015506850.1 or WP_003947886.1 or WP_003949132.1 or WP_003946586.1 or WP_003946893.1 or WP_078485244.1 or WP_015508343.1 or WP_015507521.1 or WP_003951993.1 or WP_003946849.1 or WP_003947394.1 or WP_015506893.1 or WP_015507972.1. Included by getKEGGModelFromOrganism (using HMMs)
- NADP+ + (R)-3-Hydroxyhexanoyl-[acp] <=> NADPH + H+ + 3-Oxohexanoyl-[acp] in the system. (3R)-3-Hydroxyhexanoyl-[acyl-carrier-protein]:NADP+ oxidoreductase (EC 1.1.1.100, 2.3.1.85, 2.3.1.86, 2.3.1.-), encoded by WP_003952293.1 or WP_003951438.1 or WP_015506940.1 or WP_003947165.1 or WP_003951344.1 or WP_003948181.1 or WP_003947377.1 or WP_003946894.1 or WP_003948783.1 or WP_015506942.1 or WP_003948545.1 or WP_003950303.1 or WP_003947914.1 or WP_003946506.1 or WP_003951992.1 or WP_003948717.1 or WP_015506850.1 or WP_003947886.1 or WP_003949132.1 or WP_003946586.1 or WP_003946893.1 or WP_078485244.1 or WP_015508343.1 or WP_015507521.1 or WP_003951993.1 or WP_003946849.1 or WP_003947394.1 or WP_015506893.1 or WP_015507972.1. Included by getKEGGModelFromOrganism (using HMMs)
- NADP+ + (3R)-3-Hydroxytetradecanoyl-[acyl-carrier protein] <=> NADPH + H+ + 3-Oxotetradecanoyl-[acp] in the system. (3R)-3-Hydroxytetradecanoyl-[acyl-carrier-protein]:NADP+ oxidoreductase (EC 1.1.1.100, 2.3.1.85, 2.3.1.86, 2.3.1.-), encoded by WP_003952293.1 or WP_003951438.1 or WP_015506940.1 or WP_003947165.1 or WP_003951344.1 or WP_003948181.1 or WP_003947377.1 or WP_003946894.1 or WP_003948783.1 or WP_015506942.1 or WP_003948545.1 or WP_003950303.1 or WP_003947914.1 or WP_003946506.1 or WP_003951992.1 or WP_003948717.1 or WP_015506850.1 or WP_003947886.1 or WP_003949132.1 or WP_003946586.1 or WP_003946893.1 or WP_078485244.1 or WP_015508343.1 or WP_015507521.1 or WP_003951993.1 or WP_003946849.1 or WP_003947394.1 or WP_015506893.1 or WP_015507972.1. Included by getKEGGModelFromOrganism (using HMMs)
- NADP+ + (3R)-3-Hydroxybutanoyl-[acyl-carrier protein] <=> NADPH + H+ + Acetoacetyl-[acp] in the system. (3R)-3-Hydroxybutanoyl-[acyl-carrier protein]:NADP+ oxidoreductase (EC 1.1.1.100, 2.3.1.85, 2.3.1.86, 2.3.1.-), encoded by WP_003952293.1 or WP_003951438.1 or WP_015506940.1 or WP_003947165.1 or WP_003951344.1 or WP_003948181.1 or WP_003947377.1 or WP_003946894.1 or WP_003948783.1 or WP_015506942.1 or WP_003948545.1 or WP_003950303.1 or WP_003947914.1 or WP_003946506.1 or WP_003951992.1 or WP_003948717.1 or WP_015506850.1 or WP_003947886.1 or WP_003949132.1 or WP_003946586.1 or WP_003946893.1 or WP_078485244.1 or WP_015508343.1 or WP_015507521.1 or WP_003951993.1 or WP_003946849.1 or WP_003947394.1 or WP_015506893.1 or WP_015507972.1. Included by getKEGGModelFromOrganism (using HMMs)
- Acetyl-CoA + Malonyl-[acyl-carrier protein] <=> CoA + CO2 + Acetoacetyl-[acp] in the system. acetyl-CoA:malonyl-[acyl-carrier protein] C-acetyltransferase (decarboxylating) (EC 2.3.1.180), encoded by WP_003947867.1 or WP_003951957.1. Included by getKEGGModelFromOrganism (using HMMs)
- Malonyl-[acyl-carrier protein] + Hexadecanoyl-[acp] => CO2 + Acyl-carrier protein + 3-Oxostearoyl-[acp] in the system. 3oxoacyl-acp synthase (c18:0) (EC 2.3.1.41, 2.3.1.179, 2.3.1.199, 2.3.1.-), encoded by WP_015508323.1 or WP_015508322.1 or WP_003947869.1. Included by getKEGGModelFromOrganism (using HMMs)
- NADPH + H+ + 3-Oxostearoyl-[acp] <=> NADP+ + (R)-3-Hydroxyoctadecanoyl-[acp] in the system. 3oxoacyl-acp reductase (c18:0) (EC 1.1.1.100, 2.3.1.-), encoded by WP_003952293.1 or WP_003951438.1 or WP_015506940.1 or WP_003947165.1 or WP_003951344.1 or WP_003948181.1 or WP_003947377.1 or WP_003946894.1 or WP_003948783.1 or WP_015506942.1 or WP_003948545.1 or WP_003950303.1 or WP_003947914.1 or WP_003946506.1 or WP_003951992.1 or WP_003948717.1 or WP_015506850.1 or WP_003947886.1 or WP_003949132.1 or WP_003946586.1 or WP_003946893.1 or WP_078485244.1 or WP_015508343.1 or WP_015507521.1 or WP_003951993.1 or WP_003946849.1 or WP_003947394.1 or WP_015506893.1 or WP_015507972.1. Included by getKEGGModelFromOrganism (using HMMs)
- ATP + CoA + Hexadecanoic acid <=> Diphosphate + AMP + Palmitoyl-CoA in the system. Palmitate:CoA ligase (AMP-forming) (EC 6.2.1.3), encoded by WP_015507662.1 or WP_041826607.1 or WP_003947254.1 or WP_003947996.1 or WP_003947626.1 or WP_003951950.1 or WP_003948781.1 or WP_003952006.1. Included by getKEGGModelFromOrganism (using HMMs)
- NAD+ + Butyryl-[acp] <=> NADH + H+ + But-2-enoyl-[acyl-carrier protein] in the system. butyryl-[acp]:NAD+ trans-2-oxidoreductase (EC 1.3.1.9, 2.3.1.-), encoded by WP_003947376.1. Included by getKEGGModelFromOrganism (using HMMs)
- NADP+ + Butyryl-[acp] <=> NADPH + H+ + But-2-enoyl-[acyl-carrier protein] in the system. butyryl-[acp]:NADP+ trans-2-oxidoreductase (EC 1.3.1.10, 1.3.1.39, 1.3.1.104, 2.3.1.85), encoded by WP_015506942.1 or WP_003947914.1 or WP_003946586.1 or WP_003947376.1. Included by getKEGGModelFromOrganism (using HMMs)
- NAD+ + Dodecanoyl-[acyl-carrier protein] <=> NADH + H+ + trans-Dodec-2-enoyl-[acp] in the system. dodecanoyl-[acp]:NAD+ trans-2-oxidoreductase (EC 1.3.1.9, 2.3.1.-), encoded by WP_003947376.1. Included by getKEGGModelFromOrganism (using HMMs)
- NADP+ + Dodecanoyl-[acyl-carrier protein] <=> NADPH + H+ + trans-Dodec-2-enoyl-[acp] in the system. dodecanoyl-[acp]:NADP+ trans-2-oxidoreductase (EC 1.3.1.10, 1.3.1.39, 1.3.1.104, 2.3.1.85), encoded by WP_015506942.1 or WP_003947914.1 or WP_003946586.1 or WP_003947376.1. Included by getKEGGModelFromOrganism (using HMMs)
- NAD+ + Hexanoyl-[acp] <=> NADH + H+ + trans-Hex-2-enoyl-[acp] in the system. hexanoyl-[acp]:NAD+ trans-2-oxidoreductase (EC 1.3.1.9, 2.3.1.-), encoded by WP_003947376.1. Included by getKEGGModelFromOrganism (using HMMs)
- NADP+ + Hexanoyl-[acp] <=> NADPH + H+ + trans-Hex-2-enoyl-[acp] in the system. hexanoyl-[acp]:NADP+ trans-2-oxidoreductase (EC 1.3.1.10, 1.3.1.39, 1.3.1.104, 2.3.1.85), encoded by WP_015506942.1 or WP_003947914.1 or WP_003946586.1 or WP_003947376.1. Included by getKEGGModelFromOrganism (using HMMs)
- NAD+ + Octanoyl-[acp] <=> NADH + H+ + trans-Oct-2-enoyl-[acp] in the system. octanoyl-[acp]:NAD+ trans-2-oxidoreductase (EC 1.3.1.9, 2.3.1.-), encoded by WP_003947376.1. Included by getKEGGModelFromOrganism (using HMMs)
- NADP+ + Octanoyl-[acp] <=> NADPH + H+ + trans-Oct-2-enoyl-[acp] in the system. octanoyl-[acp]:NADP+ trans-2-oxidoreductase (EC 1.3.1.10, 1.3.1.39, 1.3.1.104, 2.3.1.85), encoded by WP_015506942.1 or WP_003947914.1 or WP_003946586.1 or WP_003947376.1. Included by getKEGGModelFromOrganism (using HMMs)
- NAD+ + Decanoyl-[acp] <=> NADH + H+ + trans-Dec-2-enoyl-[acp] in the system. decanoyl-[acp]:NAD+ trans-2-oxidoreductase (EC 1.3.1.9, 2.3.1.-), encoded by WP_003947376.1. Included by getKEGGModelFromOrganism (using HMMs)
- NADP+ + Decanoyl-[acp] <=> NADPH + H+ + trans-Dec-2-enoyl-[acp] in the system. decanoyl-[acp]:NADP+ trans-2-oxidoreductase (EC 1.3.1.10, 1.3.1.39, 1.3.1.104, 2.3.1.85), encoded by WP_015506942.1 or WP_003947914.1 or WP_003946586.1 or WP_003947376.1. Included by getKEGGModelFromOrganism (using HMMs)
- NAD+ + Tetradecanoyl-[acp] <=> NADH + H+ + trans-Tetradec-2-enoyl-[acp] in the system. tetradecanoyl-[acp]:NAD+ trans-2-oxidoreductase (EC 1.3.1.9, 2.3.1.-), encoded by WP_003947376.1. Included by getKEGGModelFromOrganism (using HMMs)
- NADP+ + Tetradecanoyl-[acp] <=> NADPH + H+ + trans-Tetradec-2-enoyl-[acp] in the system. tetradecanoyl-[acp]:NADP+ trans-2-oxidoreductase (EC 1.3.1.10, 1.3.1.39, 1.3.1.104, 2.3.1.85), encoded by WP_015506942.1 or WP_003947914.1 or WP_003946586.1 or WP_003947376.1. Included by getKEGGModelFromOrganism (using HMMs)
- NAD+ + Hexadecanoyl-[acp] <=> NADH + H+ + trans-Hexadec-2-enoyl-[acp] in the system. hexadecanoyl-[acp]:NAD+ trans-2-oxidoreductase (EC 1.3.1.9, 2.3.1.-), encoded by WP_003947376.1. Included by getKEGGModelFromOrganism (using HMMs)
- NADP+ + Hexadecanoyl-[acp] <=> NADPH + H+ + trans-Hexadec-2-enoyl-[acp] in the system. hexadecanoyl-[acp]:NADP+ trans-2-oxidoreductase (EC 1.3.1.10, 1.3.1.39, 1.3.1.104, 2.3.1.85), encoded by WP_015506942.1 or WP_003947914.1 or WP_003946586.1 or WP_003947376.1. Included by getKEGGModelFromOrganism (using HMMs)
- NADH + H+ + (2E)-Octadecenoyl-[acp] <=> NAD+ + Octadecanoyl-[acyl-carrier protein] in the system. octadecanoyl-[acp]:NAD+ trans-2-oxidoreductase (EC 1.3.1.9, 1.3.1.-, 2.3.1.-), encoded by WP_003947376.1. Included by getKEGGModelFromOrganism (using HMMs)
- Oxygen + 2 H+ + 2 Reduced ferredoxin + Octadecanoyl-[acyl-carrier protein] => 2 H2O + 2 Oxidized ferredoxin + Oleoyl-[acyl-carrier protein] in the system. stearoyl-[acyl-carrier protein],reduced-ferredoxin:oxygen oxidoreductase (9,10 cis-dehydrogenating) (EC 1.14.19.2), encoded by WP_003952040.1. Included by getKEGGModelFromOrganism (using HMMs)
- Oxygen + 2 H+ + 2 Reduced ferredoxin + Hexadecanoyl-[acp] => 2 H2O + 2 Oxidized ferredoxin + Hexadecenoyl-[acyl-carrier protein] in the system. hexadecanoyl-[acyl-carrier protein],reduced-ferredoxin:oxygen oxidoreductase (9,10 cis-dehydrogenating) (EC 1.14.19.2), encoded by WP_003952040.1. Included by getKEGGModelFromOrganism (using HMMs)

Genes: WP_003948167.1, WP_015507331.1, WP_003948354.1, WP_015507441.1, WP_003948349.1, WP_003951066.1, WP_015507662.1, WP_041826607.1, WP_003947254.1, WP_003947996.1, WP_003947626.1, WP_003951950.1, WP_003948781.1, WP_003952006.1, WP_015508323.1, WP_015508322.1, WP_003952040.1, WP_003947869.1, WP_003947376.1, WP_015506942.1, WP_003947914.1, WP_003946586.1, WP_003952293.1, WP_003951438.1, WP_015506940.1, WP_003947165.1, WP_003951344.1, WP_003948181.1, WP_003947377.1, WP_003946894.1, WP_003948783.1, WP_003948545.1, WP_003950303.1, WP_003946506.1, WP_003951992.1, WP_003948717.1, WP_015506850.1, WP_003947886.1, WP_003949132.1, WP_003946893.1, WP_078485244.1, WP_015508343.1, WP_015507521.1, WP_003951993.1, WP_003946849.1, WP_003947394.1, WP_015506893.1, WP_015507972.1, WP_003947867.1, WP_003951957.1

Subsystem: Fatty acid biosynthesis